Pathway: Fatty acid metabolism - Agrobacterium tumefaciens Ach5
KEGG pathway atf01212
Organism: Agrobacterium tumefaciens Ach5 (Prokaryotes > Bacteria > Alphaproteobacteria > Agrobacterium)
Derived from the reference map by orthology, which does not show that the pathway is active here.
Class: Pathway map

Fatty acid biosynthesis, elongation (module M00083, complete in this genome):
1) Acetyl-[acyl-carrier protein] + Malonyl-[acyl-carrier protein] => Acetoacetyl-[acp]. Acetyl-[acyl-carrier protein] + Malonyl-[acyl-carrier protein] <=> Acetoacetyl-[acp] + CO2 + Acyl-carrier protein (R04355, EC 2.3.1.179, 2.3.1.41). Catalysed by 3-oxoacyl-[acyl-carrier-protein] synthase I: fabB (Ach5_01350); 3-oxoacyl-[acyl-carrier-protein] synthase II: fabF (Ach5_10150), fabF (Ach5_15290), fabF (Ach5_15300), fabF (Ach5_39530).
2) Acetoacetyl-[acp] => (3R)-3-Hydroxybutanoyl-[acyl-carrier protein]. (3R)-3-Hydroxybutanoyl-[acyl-carrier protein] + NADP+ <=> Acetoacetyl-[acp] + NADPH + H+ (R04533, EC 1.1.1.100). Catalysed by 3-oxoacyl-[acyl-carrier protein] reductase: Ach5_09140, fabG (Ach5_10130), fabG (Ach5_27840), Ach5_28150, fabG (Ach5_40480), Ach5_49830, fabG (Ach5_51800).
3) (3R)-3-Hydroxybutanoyl-[acyl-carrier protein] => But-2-enoyl-[acyl-carrier protein]. (3R)-3-Hydroxybutanoyl-[acyl-carrier protein] <=> But-2-enoyl-[acyl-carrier protein] + H2O (R04428, EC 4.2.1.59). Catalysed by 3-hydroxyacyl-[acyl-carrier protein] dehydratase / trans-2-decenoyl-[acyl-carrier protein] isomerase: fabA (Ach5_01360); 3-hydroxyacyl-[acyl-carrier-protein] dehydratase: fabZ (Ach5_12840), fabZ (Ach5_15310).
4) But-2-enoyl-[acyl-carrier protein] => Butyryl-[acp]. Butyryl-[acp] + NAD+ <=> But-2-enoyl-[acyl-carrier protein] + NADH + H+ (R04429, EC 1.3.1.9). Catalysed by enoyl-[acyl-carrier protein] reductase I: fabI (Ach5_01340), fabI (Ach5_06760). Alternatively: Butyryl-[acp] + NADP+ <=> But-2-enoyl-[acyl-carrier protein] + NADPH + H+ (R04430, EC 1.3.1.10). Catalysed by enoyl-[acyl-carrier protein] reductase I: fabI.
5) Butyryl-[acp] + Malonyl-[acyl-carrier protein] => 3-Oxohexanoyl-[acp]. Butyryl-[acp] + Malonyl-[acyl-carrier protein] <=> 3-Oxohexanoyl-[acp] + CO2 + Acyl-carrier protein (R04952, EC 2.3.1.179, 2.3.1.41). Catalysed by 3-oxoacyl-[acyl-carrier-protein] synthase I: fabB; 3-oxoacyl-[acyl-carrier-protein] synthase II: fabF.
6) 3-Oxohexanoyl-[acp] => (3R)-3-Hydroxyhexanoyl-[acyl-carrier protein]. (3R)-3-Hydroxyhexanoyl-[acyl-carrier protein] + NADP+ <=> 3-Oxohexanoyl-[acp] + NADPH + H+ (R04953, EC 1.1.1.100). Catalysed by 3-oxoacyl-[acyl-carrier protein] reductase: Ach5_09140, fabG, Ach5_28150, Ach5_49830.
7) (3R)-3-Hydroxyhexanoyl-[acyl-carrier protein] => trans-Hex-2-enoyl-[acp]. (3R)-3-Hydroxyhexanoyl-[acyl-carrier protein] <=> trans-Hex-2-enoyl-[acp] + H2O (R04954, EC 4.2.1.59). Catalysed by 3-hydroxyacyl-[acyl-carrier protein] dehydratase / trans-2-decenoyl-[acyl-carrier protein] isomerase: fabA; 3-hydroxyacyl-[acyl-carrier-protein] dehydratase: fabZ.
8) trans-Hex-2-enoyl-[acp] => Hexanoyl-[acp]. Hexanoyl-[acp] + NAD+ <=> trans-Hex-2-enoyl-[acp] + NADH + H+ (R04955, EC 1.3.1.9). Catalysed by enoyl-[acyl-carrier protein] reductase I: fabI. Alternatively: Hexanoyl-[acp] + NADP+ <=> trans-Hex-2-enoyl-[acp] + NADPH + H+ (R04956, EC 1.3.1.10). Catalysed by enoyl-[acyl-carrier protein] reductase I: fabI.
9) Hexanoyl-[acp] + Malonyl-[acyl-carrier protein] => 3-Oxooctanoyl-[acp]. Hexanoyl-[acp] + Malonyl-[acyl-carrier protein] <=> 3-Oxooctanoyl-[acp] + CO2 + Acyl-carrier protein (R04957, EC 2.3.1.179, 2.3.1.41). Catalysed by 3-oxoacyl-[acyl-carrier-protein] synthase I: fabB; 3-oxoacyl-[acyl-carrier-protein] synthase II: fabF.
10) 3-Oxooctanoyl-[acp] => (3R)-3-Hydroxyoctanoyl-[acyl-carrier protein]. (3R)-3-Hydroxyoctanoyl-[acyl-carrier protein] + NADP+ <=> 3-Oxooctanoyl-[acp] + NADPH + H+ (R04536, EC 1.1.1.100). Catalysed by 3-oxoacyl-[acyl-carrier protein] reductase: Ach5_09140, fabG, Ach5_28150, Ach5_49830.
11) (3R)-3-Hydroxyoctanoyl-[acyl-carrier protein] => trans-Oct-2-enoyl-[acp]. (3R)-3-Hydroxyoctanoyl-[acyl-carrier protein] <=> trans-Oct-2-enoyl-[acp] + H2O (R04537, EC 4.2.1.59). Catalysed by 3-hydroxyacyl-[acyl-carrier protein] dehydratase / trans-2-decenoyl-[acyl-carrier protein] isomerase: fabA; 3-hydroxyacyl-[acyl-carrier-protein] dehydratase: fabZ.
12) trans-Oct-2-enoyl-[acp] => Octanoyl-[acp]. Octanoyl-[acp] + NAD+ <=> trans-Oct-2-enoyl-[acp] + NADH + H+ (R04958, EC 1.3.1.9). Catalysed by enoyl-[acyl-carrier protein] reductase I: fabI. Alternatively: Octanoyl-[acp] + NADP+ <=> trans-Oct-2-enoyl-[acp] + NADPH + H+ (R04959, EC 1.3.1.10). Catalysed by enoyl-[acyl-carrier protein] reductase I: fabI.
13) Octanoyl-[acp] + Malonyl-[acyl-carrier protein] => 3-Oxodecanoyl-[acp]. Octanoyl-[acp] + Malonyl-[acyl-carrier protein] <=> 3-Oxodecanoyl-[acp] + CO2 + Acyl-carrier protein (R04960, EC 2.3.1.179, 2.3.1.41). Catalysed by 3-oxoacyl-[acyl-carrier-protein] synthase I: fabB; 3-oxoacyl-[acyl-carrier-protein] synthase II: fabF.
14) 3-Oxodecanoyl-[acp] => (3R)-3-Hydroxydecanoyl-[acyl-carrier protein]. (3R)-3-Hydroxydecanoyl-[acyl-carrier protein] + NADP+ <=> 3-Oxodecanoyl-[acp] + NADPH (R04534, EC 1.1.1.100). Catalysed by 3-oxoacyl-[acyl-carrier protein] reductase: Ach5_09140, fabG, Ach5_28150, Ach5_49830.
15) (3R)-3-Hydroxydecanoyl-[acyl-carrier protein] => trans-Dec-2-enoyl-[acp]. (3R)-3-Hydroxydecanoyl-[acyl-carrier protein] <=> trans-Dec-2-enoyl-[acp] + H2O (R04535, EC 4.2.1.59). Catalysed by 3-hydroxyacyl-[acyl-carrier protein] dehydratase / trans-2-decenoyl-[acyl-carrier protein] isomerase: fabA; 3-hydroxyacyl-[acyl-carrier-protein] dehydratase: fabZ.
16) trans-Dec-2-enoyl-[acp] => Decanoyl-[acp]. Decanoyl-[acp] + NAD+ <=> trans-Dec-2-enoyl-[acp] + NADH + H+ (R04961, EC 1.3.1.9). Catalysed by enoyl-[acyl-carrier protein] reductase I: fabI. Alternatively: Decanoyl-[acp] + NADP+ <=> trans-Dec-2-enoyl-[acp] + NADPH + H+ (R04962, EC 1.3.1.10). Catalysed by enoyl-[acyl-carrier protein] reductase I: fabI.
17) Decanoyl-[acp] + Malonyl-[acyl-carrier protein] => 3-Oxododecanoyl-[acp]. Decanoyl-[acp] + Malonyl-[acyl-carrier protein] <=> 3-Oxododecanoyl-[acp] + CO2 + Acyl-carrier protein (R04963, EC 2.3.1.179, 2.3.1.41). Catalysed by 3-oxoacyl-[acyl-carrier-protein] synthase I: fabB; 3-oxoacyl-[acyl-carrier-protein] synthase II: fabF.
18) 3-Oxododecanoyl-[acp] => (3R)-3-Hydroxydodecanoyl-[acyl-carrier protein]. (3R)-3-Hydroxydodecanoyl-[acyl-carrier protein] + NADP+ <=> 3-Oxododecanoyl-[acp] + NADPH + H+ (R04964, EC 1.1.1.100). Catalysed by 3-oxoacyl-[acyl-carrier protein] reductase: Ach5_09140, fabG, Ach5_28150, Ach5_49830.
19) (3R)-3-Hydroxydodecanoyl-[acyl-carrier protein] => trans-Dodec-2-enoyl-[acp]. (3R)-3-Hydroxydodecanoyl-[acyl-carrier protein] <=> trans-Dodec-2-enoyl-[acp] + H2O (R04965, EC 4.2.1.59). Catalysed by 3-hydroxyacyl-[acyl-carrier protein] dehydratase / trans-2-decenoyl-[acyl-carrier protein] isomerase: fabA; 3-hydroxyacyl-[acyl-carrier-protein] dehydratase: fabZ.
20) trans-Dodec-2-enoyl-[acp] => Dodecanoyl-[acyl-carrier protein]. Dodecanoyl-[acyl-carrier protein] + NAD+ <=> trans-Dodec-2-enoyl-[acp] + NADH + H+ (R04724, EC 1.3.1.9). Catalysed by enoyl-[acyl-carrier protein] reductase I: fabI. Alternatively: Dodecanoyl-[acyl-carrier protein] + NADP+ <=> trans-Dodec-2-enoyl-[acp] + NADPH + H+ (R04725, EC 1.3.1.10). Catalysed by enoyl-[acyl-carrier protein] reductase I: fabI.
21) Dodecanoyl-[acyl-carrier protein] + Malonyl-[acyl-carrier protein] => 3-Oxotetradecanoyl-[acp]. Dodecanoyl-[acyl-carrier protein] + Malonyl-[acyl-carrier protein] <=> 3-Oxotetradecanoyl-[acp] + CO2 + Acyl-carrier protein (R04726, EC 2.3.1.179, 2.3.1.41). Catalysed by 3-oxoacyl-[acyl-carrier-protein] synthase I: fabB; 3-oxoacyl-[acyl-carrier-protein] synthase II: fabF.
22) 3-Oxotetradecanoyl-[acp] => (3R)-3-Hydroxytetradecanoyl-[acyl-carrier protein]. (3R)-3-Hydroxytetradecanoyl-[acyl-carrier protein] + NADP+ <=> 3-Oxotetradecanoyl-[acp] + NADPH + H+ (R04566, EC 1.1.1.100). Catalysed by 3-oxoacyl-[acyl-carrier protein] reductase: Ach5_09140, fabG, Ach5_28150, Ach5_49830.
23) (3R)-3-Hydroxytetradecanoyl-[acyl-carrier protein] => trans-Tetradec-2-enoyl-[acp]. (3R)-3-Hydroxytetradecanoyl-[acyl-carrier protein] <=> trans-Tetradec-2-enoyl-[acp] + H2O (R04568, EC 4.2.1.59). Catalysed by 3-hydroxyacyl-[acyl-carrier protein] dehydratase / trans-2-decenoyl-[acyl-carrier protein] isomerase: fabA; 3-hydroxyacyl-[acyl-carrier-protein] dehydratase: fabZ.
24) trans-Tetradec-2-enoyl-[acp] => Tetradecanoyl-[acp]. Tetradecanoyl-[acp] + NAD+ <=> trans-Tetradec-2-enoyl-[acp] + NADH + H+ (R04966, EC 1.3.1.9). Catalysed by enoyl-[acyl-carrier protein] reductase I: fabI. Alternatively: Tetradecanoyl-[acp] + NADP+ <=> trans-Tetradec-2-enoyl-[acp] + NADPH + H+ (R04967, EC 1.3.1.10). Catalysed by enoyl-[acyl-carrier protein] reductase I: fabI.
25) Tetradecanoyl-[acp] + Malonyl-[acyl-carrier protein] => 3-Oxohexadecanoyl-[acp]. Tetradecanoyl-[acp] + Malonyl-[acyl-carrier protein] <=> 3-Oxohexadecanoyl-[acp] + CO2 + Acyl-carrier protein (R04968, EC 2.3.1.179, 2.3.1.41). Catalysed by 3-oxoacyl-[acyl-carrier-protein] synthase I: fabB; 3-oxoacyl-[acyl-carrier-protein] synthase II: fabF.
26) 3-Oxohexadecanoyl-[acp] => (3R)-3-Hydroxypalmitoyl-[acyl-carrier protein]. (3R)-3-Hydroxypalmitoyl-[acyl-carrier protein] + NADP+ <=> 3-Oxohexadecanoyl-[acp] + NADPH + H+ (R04543, EC 1.1.1.100). Catalysed by 3-oxoacyl-[acyl-carrier protein] reductase: Ach5_09140, fabG, Ach5_28150, Ach5_49830.
27) (3R)-3-Hydroxypalmitoyl-[acyl-carrier protein] => trans-Hexadec-2-enoyl-[acp]. (3R)-3-Hydroxypalmitoyl-[acyl-carrier protein] <=> trans-Hexadec-2-enoyl-[acp] + H2O (R04544, EC 4.2.1.59). Catalysed by 3-hydroxyacyl-[acyl-carrier protein] dehydratase / trans-2-decenoyl-[acyl-carrier protein] isomerase: fabA; 3-hydroxyacyl-[acyl-carrier-protein] dehydratase: fabZ.
28) trans-Hexadec-2-enoyl-[acp] => Hexadecanoyl-[acp]. Hexadecanoyl-[acp] + NAD+ <=> trans-Hexadec-2-enoyl-[acp] + NADH + H+ (R04969, EC 1.3.1.9). Catalysed by enoyl-[acyl-carrier protein] reductase I: fabI. Alternatively: Hexadecanoyl-[acp] + NADP+ <=> trans-Hexadec-2-enoyl-[acp] + NADPH + H+ (R04970, EC 1.3.1.10). Catalysed by enoyl-[acyl-carrier protein] reductase I: fabI.

Fatty acid biosynthesis, initiation (module M00082, complete in this genome):
1) Acetyl-CoA => Malonyl-CoA. ATP + Acetyl-CoA + HCO3- <=> ADP + Orthophosphate + Malonyl-CoA (R00742, EC 6.4.1.2). Catalysed by acetyl-CoA carboxylase, biotin carboxylase subunit: accC (Ach5_12280), accC (Ach5_37160); acetyl-CoA carboxylase carboxyl transferase subunit alpha: accA (Ach5_34780); acetyl-CoA carboxylase carboxyl transferase subunit beta: accD (Ach5_00200); acetyl-CoA carboxylase biotin carboxyl carrier protein: accB (Ach5_12290), accB (Ach5_37150); acetyl-CoA/propionyl-CoA/long-chain acyl-CoA carboxylase, biotin carboxylase, biotin carboxyl carrier protein: Ach5_36930.
2) Malonyl-CoA => Malonyl-[acyl-carrier protein]. Malonyl-CoA + Acyl-carrier protein <=> CoA + Malonyl-[acyl-carrier protein] (R01626, EC 2.3.1.39). Catalysed by [acyl-carrier-protein] S-malonyltransferase: fabD (Ach5_10120).
3) From the substrate of step 1: Acetyl-CoA => Acetyl-[acyl-carrier protein]. Reaction R01624. No gene is listed for this step.
4) Acetyl-[acyl-carrier protein] + Malonyl-[acyl-carrier protein] => Acetoacetyl-[acp]. Reaction R04355 (fabB, fabF), as in step 1 of module M00083.
- Alternative to steps 3-4: Acetyl-CoA + Malonyl-[acyl-carrier protein] => Acetoacetyl-[acp]. Acetyl-CoA + Malonyl-[acyl-carrier protein] <=> Acetoacetyl-[acp] + CoA + CO2 (R10707, EC 2.3.1.180). Catalysed by 3-oxoacyl-[acyl-carrier-protein] synthase III: fabH (Ach5_10930), fabH (Ach5_37870).

beta-Oxidation (module M00087, partly present):
1) Palmitoyl-CoA => trans-Hexadec-2-enoyl-CoA. Palmitoyl-CoA + FAD <=> trans-Hexadec-2-enoyl-CoA + FADH2 (R01279, EC 1.3.8.7). Catalysed by acyl-CoA dehydrogenase: acd (Ach5_24570).
2) trans-Hexadec-2-enoyl-CoA <=> (S)-3-Hydroxyhexadecanoyl-CoA. (S)-3-Hydroxyhexadecanoyl-CoA <=> trans-Hexadec-2-enoyl-CoA + H2O (R04738, EC 4.2.1.17). Catalysed by enoyl-CoA hydratase: fadB (Ach5_02980); 3-hydroxyacyl-CoA dehydrogenase / enoyl-CoA hydratase / 3-hydroxybutyryl-CoA epimerase: fadB (Ach5_04300).
3) (S)-3-Hydroxyhexadecanoyl-CoA <=> 3-Oxopalmitoyl-CoA. (S)-3-Hydroxyhexadecanoyl-CoA + NAD+ <=> 3-Oxopalmitoyl-CoA + NADH + H+ (R04737, EC 1.1.1.35). Catalysed by 3-hydroxyacyl-CoA dehydrogenase / enoyl-CoA hydratase / 3-hydroxybutyryl-CoA epimerase: fadB.
4) 3-Oxopalmitoyl-CoA <=> Tetradecanoyl-CoA + Acetyl-CoA. Reaction R03991. No gene is listed for this step.
5) Tetradecanoyl-CoA => trans-Tetradec-2-enoyl-CoA. Tetradecanoyl-CoA + FAD <=> trans-Tetradec-2-enoyl-CoA + FADH2 (R03990, EC 1.3.8.7). Catalysed by acyl-CoA dehydrogenase: acd.
6) trans-Tetradec-2-enoyl-CoA <=> (S)-3-Hydroxytetradecanoyl-CoA. (S)-3-Hydroxytetradecanoyl-CoA <=> trans-Tetradec-2-enoyl-CoA + H2O (R04740, EC 4.2.1.17). Catalysed by enoyl-CoA hydratase: fadB; 3-hydroxyacyl-CoA dehydrogenase / enoyl-CoA hydratase / 3-hydroxybutyryl-CoA epimerase: fadB.
7) (S)-3-Hydroxytetradecanoyl-CoA <=> 3-Oxotetradecanoyl-CoA. (S)-3-Hydroxytetradecanoyl-CoA + NAD+ <=> 3-Oxotetradecanoyl-CoA + NADH (R04739, EC 1.1.1.35). Catalysed by 3-hydroxyacyl-CoA dehydrogenase / enoyl-CoA hydratase / 3-hydroxybutyryl-CoA epimerase: fadB.
8) 3-Oxotetradecanoyl-CoA <=> Lauroyl-CoA + Acetyl-CoA. Reaction R03858. No gene is listed for this step.
9) Lauroyl-CoA => 2-trans-Dodecenoyl-CoA. Lauroyl-CoA + FAD <=> 2-trans-Dodecenoyl-CoA + FADH2 (R03857, EC 1.3.8.7). Catalysed by acyl-CoA dehydrogenase: acd.
10) 2-trans-Dodecenoyl-CoA <=> (S)-3-Hydroxydodecanoyl-CoA. (S)-3-Hydroxydodecanoyl-CoA <=> 2-trans-Dodecenoyl-CoA + H2O (R04170, EC 4.2.1.17). Catalysed by enoyl-CoA hydratase: fadB; 3-hydroxyacyl-CoA dehydrogenase / enoyl-CoA hydratase / 3-hydroxybutyryl-CoA epimerase: fadB.
11) (S)-3-Hydroxydodecanoyl-CoA <=> 3-Oxododecanoyl-CoA. (S)-3-Hydroxydodecanoyl-CoA + NAD+ <=> 3-Oxododecanoyl-CoA + NADH + H+ (R04741, EC 1.1.1.35). Catalysed by 3-hydroxyacyl-CoA dehydrogenase / enoyl-CoA hydratase / 3-hydroxybutyryl-CoA epimerase: fadB.
12) 3-Oxododecanoyl-CoA <=> Decanoyl-CoA + Acetyl-CoA. Reaction R04742. No gene is listed for this step.
13) Decanoyl-CoA => trans-Dec-2-enoyl-CoA. Decanoyl-CoA + FAD <=> trans-Dec-2-enoyl-CoA + FADH2 (R04754, EC 1.3.8.7). Catalysed by acyl-CoA dehydrogenase: acd.
14) trans-Dec-2-enoyl-CoA <=> (S)-Hydroxydecanoyl-CoA. (S)-Hydroxydecanoyl-CoA <=> trans-Dec-2-enoyl-CoA + H2O (R04744, EC 4.2.1.17). Catalysed by enoyl-CoA hydratase: fadB; 3-hydroxyacyl-CoA dehydrogenase / enoyl-CoA hydratase / 3-hydroxybutyryl-CoA epimerase: fadB.
15) (S)-Hydroxydecanoyl-CoA <=> 3-Oxodecanoyl-CoA. Reaction R04743. No gene is listed for this step.
16) 3-Oxodecanoyl-CoA <=> Octanoyl-CoA + Acetyl-CoA. Reaction R03778. No gene is listed for this step.
17) Octanoyl-CoA => trans-Oct-2-enoyl-CoA. Octanoyl-CoA + FAD <=> trans-Oct-2-enoyl-CoA + FADH2 (R03777, EC 1.3.8.7). Catalysed by acyl-CoA dehydrogenase: acd.
18) trans-Oct-2-enoyl-CoA <=> (S)-3-Hydroxyoctanoyl-CoA. (S)-3-Hydroxyoctanoyl-CoA <=> trans-Oct-2-enoyl-CoA + H2O (R04746, EC 4.2.1.17). Catalysed by enoyl-CoA hydratase: fadB; 3-hydroxyacyl-CoA dehydrogenase / enoyl-CoA hydratase / 3-hydroxybutyryl-CoA epimerase: fadB.
19) (S)-3-Hydroxyoctanoyl-CoA <=> 3-Oxooctanoyl-CoA. (S)-3-Hydroxyoctanoyl-CoA + NAD+ <=> 3-Oxooctanoyl-CoA + NADH + H+ (R04745, EC 1.1.1.35). Catalysed by 3-hydroxyacyl-CoA dehydrogenase / enoyl-CoA hydratase / 3-hydroxybutyryl-CoA epimerase: fadB.
20) 3-Oxooctanoyl-CoA <=> Hexanoyl-CoA + Acetyl-CoA. Reaction R04747. No gene is listed for this step.
21) Hexanoyl-CoA => trans-Hex-2-enoyl-CoA. Hexanoyl-CoA + FAD <=> trans-Hex-2-enoyl-CoA + FADH2 (R04751, EC 1.3.8.1, 1.3.8.7). Catalysed by butyryl-CoA dehydrogenase: mmgC (Ach5_33330); acyl-CoA dehydrogenase: acd.
22) trans-Hex-2-enoyl-CoA <=> (S)-Hydroxyhexanoyl-CoA. (S)-Hydroxyhexanoyl-CoA <=> trans-Hex-2-enoyl-CoA + H2O (R04749, EC 4.2.1.17). Catalysed by enoyl-CoA hydratase: fadB; 3-hydroxyacyl-CoA dehydrogenase / enoyl-CoA hydratase / 3-hydroxybutyryl-CoA epimerase: fadB.
23) (S)-Hydroxyhexanoyl-CoA <=> 3-Oxohexanoyl-CoA. (S)-Hydroxyhexanoyl-CoA + NAD+ <=> 3-Oxohexanoyl-CoA + NADH + H+ (R04748, EC 1.1.1.35). Catalysed by 3-hydroxyacyl-CoA dehydrogenase / enoyl-CoA hydratase / 3-hydroxybutyryl-CoA epimerase: fadB.
24) 3-Oxohexanoyl-CoA <=> Butanoyl-CoA + Acetyl-CoA. Acetyl-CoA + Butanoyl-CoA <=> CoA + 3-Oxohexanoyl-CoA (R01177, EC 2.3.1.9). Catalysed by acetyl-CoA C-acetyltransferase: Ach5_04290, phbA (Ach5_26520), acaB (Ach5_27820), atoB (Ach5_33340), Ach5_48330.
25) Butanoyl-CoA <=> Crotonoyl-CoA. Butanoyl-CoA + FAD <=> FADH2 + Crotonoyl-CoA (R01175, EC 1.3.8.1, 1.3.8.7). Catalysed by butyryl-CoA dehydrogenase: mmgC; acyl-CoA dehydrogenase: acd.
26) Crotonoyl-CoA <=> (S)-3-Hydroxybutanoyl-CoA. (S)-3-Hydroxybutanoyl-CoA <=> Crotonoyl-CoA + H2O (R03026, EC 4.2.1.17). Catalysed by enoyl-CoA hydratase: fadB; 3-hydroxyacyl-CoA dehydrogenase / enoyl-CoA hydratase / 3-hydroxybutyryl-CoA epimerase: fadB.
27) (S)-3-Hydroxybutanoyl-CoA <=> Acetoacetyl-CoA. (S)-3-Hydroxybutanoyl-CoA + NAD+ <=> Acetoacetyl-CoA + NADH + H+ (R01975, EC 1.1.1.35). Catalysed by 3-hydroxyacyl-CoA dehydrogenase / enoyl-CoA hydratase / 3-hydroxybutyryl-CoA epimerase: fadB.
28) Acetoacetyl-CoA <=> Acetyl-CoA. 2 Acetyl-CoA <=> CoA + Acetoacetyl-CoA (R00238, EC 2.3.1.9). Catalysed by acetyl-CoA C-acetyltransferase: Ach5_04290, phbA, acaB, atoB, Ach5_48330.

Further reactions:
- Hexadecanoic acid => Palmitoyl-CoA. ATP + Hexadecanoic acid + CoA <=> AMP + Palmitoyl-CoA + Diphosphate (R01280, EC 6.2.1.3). Catalysed by long-chain-fatty-acid---CoA ligase: fadD (Ach5_03780), Ach5_40340.
- Hexadecanoyl-[acp] => 3-Oxostearoyl-[acp]. Hexadecanoyl-[acp] + Malonyl-[acyl-carrier protein] <=> 3-Oxostearoyl-[acp] + Acyl-carrier protein + CO2 (R07762, EC 2.3.1.179, 2.3.1.41). Catalysed by 3-oxoacyl-[acyl-carrier-protein] synthase I: fabB; 3-oxoacyl-[acyl-carrier-protein] synthase II: fabF.
- 3-Oxostearoyl-[acp] => (3R)-3-Hydroxyoctadecanoyl-[acyl-carrier protein]. 3-Oxostearoyl-[acp] + NADPH + H+ <=> (3R)-3-Hydroxyoctadecanoyl-[acyl-carrier protein] + NADP+ (R07763, EC 1.1.1.100). Catalysed by 3-oxoacyl-[acyl-carrier protein] reductase: Ach5_09140, fabG, Ach5_28150, Ach5_49830.
- (3R)-3-Hydroxyoctadecanoyl-[acyl-carrier protein] => (2E)-Octadecenoyl-[acp]. (3R)-3-Hydroxyoctadecanoyl-[acyl-carrier protein] <=> (2E)-Octadecenoyl-[acp] + H2O (R07764, EC 2.3.1.-, 4.2.1.-). Catalysed by 3-hydroxyacyl-[acyl-carrier-protein] dehydratase: fabZ.
- (2E)-Octadecenoyl-[acp] => Octadecanoyl-[acyl-carrier protein]. (2E)-Octadecenoyl-[acp] + NADH + H+ <=> Octadecanoyl-[acyl-carrier protein] + NAD+ (R07765, EC 1.3.1.9). Catalysed by enoyl-[acyl-carrier protein] reductase I: fabI.

Modules complete in this genome:
- beta-Oxidation, acyl-CoA synthesis (M00086)
- Fatty acid biosynthesis, initiation (M00082)
- Fatty acid biosynthesis, elongation (M00083)
